Biosynthesis of unsaturated fatty acids in Salmonella choleraesuis (strain SC-B67)
Subsystem of Path2Models BMID000000140449, a genome-scale metabolic model of Salmonella choleraesuis (strain SC-B67). It holds 10 reactions and 14 genes.
The model assigns no subsystems; reactions are grouped by the KEGG pathway of their KEGG reaction, so a group may be only a fragment of its pathway. Arrows are two-way because the pipeline did not curate directions.

1. R07765, EC 1.3.1.93
   H(+) + NADH(2-) + (2E)-Octadecenoyl-[acp] <-> Octadecanoyl-[acyl-carrier protein] + NAD(+)  (intracellular)
   Genes: SC1694

2. R07764, EC 4.2.1.134
   H2O + (2E)-Octadecenoyl-[acp] <-> 3-Hydroxyoctadecanoyl-[acp]  (intracellular)
   Genes: SC0227

3. R07763, EC 1.1.1.100
   H(+) + 3-Oxostearoyl-[acp] + NADPH <-> 3-Hydroxyoctadecanoyl-[acp] + NADP(+)  (intracellular)
   Genes: SC1143

4. R07759, EC 1.1.1.-, 1.1.1.211, 1.1.1.330
   H(+) + 3-oxooctadecanoyl-CoA(4-) + NADPH <-> 3-hydroxyoctadecanoyl-CoA(4-) + NADP(+)  (intracellular)
   Genes: SC1143

5. R07762, EC 2.3.1.179, 2.3.1.199, 2.3.1.41
   CO(2) + 3-Oxostearoyl-[acp] + holo-[acyl-carrier protein] <-> carboxyacetyl-[acyl-carrier protein] + palmitoyl-[acyl-carrier protein]  (intracellular)
   Genes: SC1145 or SC2380

6. R07951, EC 4.2.1.-
   H2O + (2E,6Z,9Z,12Z,15Z,18Z)-Tetracosahexa-2,6,9,12,15,18-enoyl-CoA <-> (6Z,9Z,12Z,15Z,18Z)-3-Hydroxytetracosapenta-6,9,12,15,18-enoyl-CoA  (intracellular)
   Genes: SC2390 or SC3880

7. Palmitoyl-CoA hydrolase, EC 3.1.2.2, 3.1.2.22
   H2O + palmitoyl-CoA <-> H(+) + palmitate + CoA  (intracellular)
   Genes: SC1732 or SC0507 or SC0547 or SC1811 or MetaCyc_GH9O_671_MONOMER or MetaCyc_GH9O_1506_MONOMER or MetaCyc_GH9O_2778_MONOMER

8. Stearoyl-CoA hydrolase, EC 3.1.2.2, 3.1.2.20
   H2O + stearoyl-CoA(4-) <-> H(+) + CoA + stearate  (intracellular)
   Genes: SC0507 or SC0547

9. Oleoyl-CoA hydrolase, EC 3.1.2.-, 3.1.2.2, 3.1.2.20
   H2O + oleoyl-CoA(4-) <-> H(+) + CoA + oleate  (intracellular)
   Genes: SC0507 or SC0547

10. R07935, EC 4.2.1.-, 4.2.1.74
   H2O + (2E,6Z,9Z,12Z,15Z,18Z,21Z)-Tetracosahepta-2,6,9,12,15,18,21-enoyl- CoA <-> (6Z,9Z,12Z,15Z,18Z,21Z)-3-Hydroxytetracosahexa-6,9,12,15,18,21- enoyl-CoA  (intracellular)
   Genes: SC2390 or SC3880

Genes: SC1694, SC0227, SC1145, SC2380, SC1143, SC2390, SC3880, SC1732, SC0507, SC0547, SC1811, MetaCyc_GH9O_671_MONOMER, MetaCyc_GH9O_1506_MONOMER, MetaCyc_GH9O_2778_MONOMER